1-Acyl-sn-glycero-3-phosphoglycerol (N-C18:1) metabolism (SMP0697765)

Organism: Enterobacter asburiae
Category: Metabolite Pathway / Metabolic
Propagated by homology from SMP0653510

Description
The metabolism of 1-Acyl-sn-glycero-3-phosphoethanolamine compounds represents a tightly coordinated sequence of biosynthetic and degradative processes that connect lipid metabolism with central carbon pathways such as glycolysis. The pathway typically begins with the formation of glycerol 3-phosphate, generated through the NADPH-dependent reduction of dihydroxyacetone phosphate (DHAP) by glycerol-3-phosphate dehydrogenase, linking the lipid pathway to glycolytic intermediates. This glycerol 3-phosphate then serves as a foundational scaffold for phospholipid biosynthesis. In the first acylation step, glycerol-3-phosphate acyltransferase transfers an acyl group from a corresponding acyl-CoA (such as lauroyl-, myristoyl-, or palmitoyl-CoA) to the sn-1 position, producing a lysophosphatidic acid (LysoPA) species. A second acyl chain, typically unsaturated, is added at the sn-2 position by 1-acylglycerol-3-phosphate O-acyltransferase, forming a fully acylated phosphatidic acid (PA). This PA is then activated by CDP-diglyceride synthetase using cytidine triphosphate (CTP) to yield CDP-diacylglycerol (CDP-DG), a key intermediate in the biosynthesis of phospholipids. Through the action of phosphatidylserine synthase, L-serine is incorporated to form phosphatidylserine (PS), which is subsequently decarboxylated by phosphatidylserine decarboxylase to produce phosphatidylethanolamine (PE). This PE can then undergo N-acylation of its ethanolamine headgroup, catalyzed by phospholipase A1, which transfers an additional acyl group (often saturated) from an acyl-CoA to form 1-Acyl-sn-glycero-3-phosphoethanolamine (N-acyl-PE). At this point, the N-acyl-PE molecule may function as a membrane-associated signaling or structural lipid. However, it can also be routed back into central metabolism. Glycerophosphoryl diester phosphodiesterase hydrolyzes the compound to yield 1-acyl-sn-glycerol 3-phosphate, ethanolamine, and a proton. The liberated ethanolamine is further catabolized by ethanolamine ammonia-lyase, which converts it into acetaldehyde and ammonia. Acetaldehyde is then oxidized by acetaldehyde dehydrogenase in the presence of NAD⁺ and Coenzyme A to form acetyl-CoA, a core metabolic intermediate that feeds directly into the TCA cycle or glycolysis via the acetyl-CoA.